One subsystem of Idiomarina_loihiensis_L2TR_SEED_model (yw595/SEED), a genome-scale metabolic model of Idiomarina loihiensis L2TR: 3 reactions and 3 genes.

- ATP + L-Aspartate + H+ <=> ADP + 4-Phospho-L-aspartate in the cytosol. ATP:L-aspartate 4-phosphotransferase (EC 2.7.2.4), encoded by (peg.1805) or (peg.2453).
- NADPH + 4-Phospho-L-aspartate => NADP + Phosphate + L-Aspartate4-semialdehyde in the cytosol. L-Aspartate-4-semialdehyde:NADP+ oxidoreductase (phosphorylating) (EC 1.2.1.11), encoded by peg.866.
- NAD + L-Homoserine <=> NADH + H+ + L-Aspartate4-semialdehyde in the cytosol. L-Homoserine:NAD+ oxidoreductase (EC 1.1.1.3), encoded by peg.2453.

Subsystem: Threonine and Homoserine Biosynthesis